Pathway: Bacterial secretion system - Burkholderia cepacia ATCC 25416
KEGG pathway bcep03070
Organism: Burkholderia cepacia ATCC 25416 (Prokaryotes > Bacteria > Betaproteobacteria > Burkholderia)
Derived from the reference map by orthology, which does not show that the pathway is active here.
Class: Environmental Information Processing > Membrane transport

Genes
APZ15_18085: hypothetical protein [K12340]
APZ15_29400: RND transporter [K12340]
APZ15_04255: type II secretion system protein GspD [K02453]
APZ15_24330: secretin [K02453]
APZ15_04240: general secretion pathway protein GspC [K02452]
APZ15_04245: type II secretion system protein GspF [K02455]
APZ15_24300: type II secretion system protein [K02455]
APZ15_04235: type II secretion system protein GspG [K02456]
APZ15_24290: type II secretion system protein GspG [K02456]
APZ15_24335: general secretion pathway protein GspG [K02456]
APZ15_24340: type II secretion system protein G [K02456]
APZ15_04230: type II secretion system protein GspH [K02457]
APZ15_04225: type II secretion system protein GspI [K02458]
APZ15_04220: general secretion pathway protein GspJ [K02459]
APZ15_04215: general secretion pathway protein GspK [K02460]
APZ15_04210: type II secretion system protein GspL [K02461]
APZ15_04205: general secretion pathway protein GspM [K02462]
APZ15_04250: type II secretion system protein GspE [K02454; EC 7.4.2.8]
APZ15_24305: type II secretion system protein E [K02454; EC 7.4.2.8]
APZ15_07185: preprotein translocase subunit SecD [K03072]
APZ15_07180: preprotein translocase subunit SecF [K03074]
APZ15_05265: preprotein translocase subunit SecE [K03073]
APZ15_16590: preprotein translocase subunit SecG [K03075]
secY (APZ15_05435): preprotein translocase subunit SecY [K03076]
APZ15_07190: preprotein translocase subunit YajC [K03210]
APZ15_03820: insertase [K03217]
secA (APZ15_06415): preprotein translocase subunit SecA [K03070; EC 7.4.2.8]
APZ15_01915: signal recognition particle-docking protein FtsY [K03110]
APZ15_02150: preprotein translocase subunit SecB [K03071]
APZ15_06520: signal recognition particle [K03106; EC 3.6.5.4]
tatA (APZ15_05795): preprotein translocase subunit SecA [K03116]
tatB (APZ15_05800): preprotein translocase [K03117]
APZ15_05805: twin-arginine protein translocation system subunit TatC [K03118]
APZ15_03660: hypothetical protein [K03201]
APZ15_02255: type VI secretion protein VgrG [K11904]
APZ15_10350: Rhs element Vgr protein [K11904]
APZ15_10555: type IV secretion protein Rhs [K11904]
APZ15_13370: type IV secretion protein Rhs [K11904]
APZ15_17275: hypothetical protein [K11904]
APZ15_25220: type IV secretion protein Rhs [K11904]
APZ15_25890: type VI secretion protein VgrG [K11904]
APZ15_27015: type IV secretion protein Rhs [K11904]
APZ15_27755: type VI secretion protein [K11904]
APZ15_31625: type IV secretion protein Rhs [K11904]
APZ15_31940: type IV secretion protein Rhs [K11904]
APZ15_32925: Rhs element Vgr protein [K11904]
APZ15_05955: hypothetical protein [K11903]
APZ15_21585: hypothetical protein [K11903]
APZ15_05935: hypothetical protein [K11906]
APZ15_13860: hypothetical protein [K11906]
APZ15_31695: type VI secretion lipofamily protein [K11906]
APZ15_05995: type VI secretion protein VasK [K11891]
APZ15_31680: hypothetical protein [K11891]
APZ15_05925: type VI secretion system protein ImpK [K11892]
APZ15_13850: hypothetical protein [K11892]
APZ15_31685: hypothetical protein [K11892]
APZ15_05975: ClpV1 family T6SS ATPase [K11907]
APZ15_31630: ClpV1 family T6SS ATPase [K11907]
